Lysine biosynthesis - Porphyrobacter sp. HT-58-2
KEGG pathway phz00300
Organism: Porphyrobacter sp. HT-58-2 (Prokaryotes > Bacteria > Alphaproteobacteria > Porphyrobacter)
Derived from the reference map by orthology, which does not show that the pathway is active here.
Class: Metabolism > Amino acid metabolism

[Lysine biosynthesis, succinyl-DAP pathway, aspartate => lysine (module M00016, complete in this genome)]
1. L-Aspartate => 4-Phospho-L-aspartate. ATP + L-Aspartate <=> ADP + 4-Phospho-L-aspartate (R00480, EC 2.7.2.4). Catalysed by aspartate kinase: CHX26_00430.
2. 4-Phospho-L-aspartate => L-Aspartate 4-semialdehyde. L-Aspartate 4-semialdehyde + Orthophosphate + NADP+ <=> 4-Phospho-L-aspartate + NADPH + H+ (R02291, EC 1.2.1.11). Catalysed by aspartate-semialdehyde dehydrogenase: CHX26_12050.
3. L-Aspartate 4-semialdehyde => (2S,4S)-4-Hydroxy-2,3,4,5-tetrahydrodipicolinate. L-Aspartate 4-semialdehyde + Pyruvate <=> (2S,4S)-4-Hydroxy-2,3,4,5-tetrahydrodipicolinate + H2O (R10147, EC 4.3.3.7). Catalysed by 4-hydroxy-tetrahydrodipicolinate synthase: CHX26_12350.
4. (2S,4S)-4-Hydroxy-2,3,4,5-tetrahydrodipicolinate => 2,3,4,5-Tetrahydrodipicolinate. 2,3,4,5-Tetrahydrodipicolinate + NAD+ + H2O <=> (2S,4S)-4-Hydroxy-2,3,4,5-tetrahydrodipicolinate + NADH + H+ (R04198, EC 1.17.1.8). Catalysed by 4-hydroxy-tetrahydrodipicolinate reductase: CHX26_00030. Alternatively: 2,3,4,5-Tetrahydrodipicolinate + NADP+ + H2O <=> (2S,4S)-4-Hydroxy-2,3,4,5-tetrahydrodipicolinate + NADPH + H+ (R04199, EC 1.17.1.8). Catalysed by 4-hydroxy-tetrahydrodipicolinate reductase: CHX26_00030.
5. 2,3,4,5-Tetrahydrodipicolinate => N-Succinyl-2-L-amino-6-oxoheptanedioate. Succinyl-CoA + 2,3,4,5-Tetrahydrodipicolinate + H2O <=> CoA + N-Succinyl-2-L-amino-6-oxoheptanedioate (R04365, EC 2.3.1.117). Catalysed by 2,3,4,5-tetrahydropyridine-2,6-dicarboxylate N-succinyltransferase: dapD (CHX26_05700).
6. N-Succinyl-2-L-amino-6-oxoheptanedioate <=> N-Succinyl-LL-2,6-diaminoheptanedioate. N-Succinyl-LL-2,6-diaminoheptanedioate + 2-Oxoglutarate <=> N-Succinyl-2-L-amino-6-oxoheptanedioate + L-Glutamate (R04475, EC 2.6.1.17). Catalysed by acetylornithine/N-succinyldiaminopimelate aminotransferase: CHX26_01495.
7. N-Succinyl-LL-2,6-diaminoheptanedioate => LL-2,6-Diaminoheptanedioate. N-Succinyl-LL-2,6-diaminoheptanedioate + H2O <=> Succinate + LL-2,6-Diaminoheptanedioate (R02734, EC 3.5.1.18). Catalysed by succinyl-diaminopimelate desuccinylase: CHX26_00055.
8. LL-2,6-Diaminoheptanedioate <=> meso-2,6-Diaminoheptanedioate (R02735, EC 5.1.1.7). Catalysed by diaminopimelate epimerase: CHX26_08600.
9. meso-2,6-Diaminoheptanedioate => L-Lysine. meso-2,6-Diaminoheptanedioate <=> L-Lysine + CO2 (R00451, EC 4.1.1.20). Catalysed by diaminopimelate decarboxylase: lysA (CHX26_07290).

[Further reactions]
meso-2,6-Diaminoheptanedioate => UDP-N-acetylmuramoyl-L-alanyl-gamma-D-glutamyl-meso-2,6-diaminopimelate. ATP + UDP-N-acetylmuramoyl-L-alanyl-D-glutamate + meso-2,6-Diaminoheptanedioate <=> ADP + Orthophosphate + UDP-N-acetylmuramoyl-L-alanyl-gamma-D-glutamyl-meso-2,6-diaminopimelate (R02788, EC 6.3.2.13). Catalysed by UDP-N-acetylmuramoyl-L-alanyl-D-glutamate--2,6-diaminopimelate ligase: CHX26_07020.
UDP-N-acetylmuramoyl-L-alanyl-gamma-D-glutamyl-meso-2,6-diaminopimelate => UDP-N-acetylmuramoyl-L-alanyl-D-glutamyl-6-carboxy-L-lysyl-D-alanyl-D-alanine. ATP + UDP-N-acetylmuramoyl-L-alanyl-gamma-D-glutamyl-meso-2,6-diaminopimelate + D-Alanyl-D-alanine <=> ADP + Orthophosphate + UDP-N-acetylmuramoyl-L-alanyl-D-glutamyl-6-carboxy-L-lysyl-D-alanyl-D-alanine (R04617, EC 6.3.2.10). Catalysed by UDP-N-acetylmuramoyl-tripeptide--D-alanyl-D-alanine ligase: CHX26_07025.
L-Homoserine <=> L-Aspartate 4-semialdehyde. L-Homoserine + NAD+ <=> L-Aspartate 4-semialdehyde + NADH + H+ (R01773, EC 1.1.1.3). Catalysed by homoserine dehydrogenase: CHX26_00835.
L-Homoserine <=> L-Aspartate 4-semialdehyde. L-Homoserine + NADP+ <=> L-Aspartate 4-semialdehyde + NADPH + H+ (R01775, EC 1.1.1.3). Catalysed by homoserine dehydrogenase: CHX26_00835.

[Modules complete in this genome]
Lysine biosynthesis, succinyl-DAP pathway, aspartate => lysine (M00016)
